1311.983 (emmamglass/Bacterial_Pathogens_GENRE_Database): Histidine metabolism
Organism: Streptococcus agalactiae
3 reactions and 2 genes.
The model file names no subsystems; reactions are grouped by the subsystem or pathway that their identifiers have in BiGG, VMH, KEGG or MetaCyc, so a group may be only a fragment of its pathway.
The model names genes by KEGG entries, such as rsy:RSUY_05230. These are probably homologs, not this organism's own genes.

reaction | equation | compartment | EC | gene rule | PMID
rxn19830_c: GLUTAMIDOTRANS-RXN | phosphoribulosylformimino-AICAR-phosphate + L-Glutamine -> D-erythro-imidazol-glycerol-phosphate + L-Glutamate + H+ + AICAR | cytosol | 2.4.2.-, 4.1.3.-, 4.3.2.10 | rsy:RSUY_05230 | -
rxn30698_c: HISTIDPHOS-RXN | L-histidinol-phosphate + H2O -> L-Histidinol + Phosphate | cytosol | 3.1.3.15 | sagm:BSA_12960 | -
rxn00866_c: L-Histidine Carboxy-Lyase (Histamine-Forming) | H+ + L-Histidine -> Histamine + CO2 | cytosol | 4.1.1.22, 4.1.1.28 | - | -

Genes: rsy:RSUY_05230, sagm:BSA_12960